Cardiolipin Biosynthesis CL(a-13:0/i-22:0/a-17:0/i-19:0)[rac] (PW559143)

Organism: Mus musculus
Category: Metabolic
Propagated by homology from PW511482

Reactions among these elements:
1. Dihydroxyacetone phosphate + NADH => Glycerol 3-phosphate + NAD; enzyme: Glycerol-3-phosphate dehydrogenase [NAD(+)], cytoplasmic (Gpd1)
2. Anteisotridecanoyl-CoA + Glycerol 3-phosphate => Coenzyme A + LysoPA(a-13:0/0:0); enzyme: Glycerol-3-phosphate acyltransferase
3. LysoPA(a-13:0/0:0) + Isodocosanoyl-CoA => PA(a-13:0/i-22:0) + Coenzyme A; enzyme: 1-Acyl-sn-glycerol-3-phosphate acyltransferase epsilon
4. Cytidine triphosphate + PA(a-13:0/i-22:0) => Pyrophosphate + CDP-DG(a-13:0/i-22:0); enzyme: Phosphatidate cytidylyltransferase 2
5. CDP-DG(a-13:0/i-22:0) + Glycerol 3-phosphate => PGP(a-13:0/i-22:0) + Cytidine monophosphate; enzyme: CDP-diacylglycerol--glycerol-3-phosphate 3-phosphatidyltransferase, mitochondrial

Proteins:
Glycerol-3-phosphate dehydrogenase [NAD(+)], cytoplasmic (Gpd1, P13707); Glycerol-3-phosphate dehydrogenase [NAD(+)], cytoplasmic (Gpd1, Q5DTS5); 1-Acyl-sn-glycerol-3-phosphate acyltransferase epsilon (Agpat5, Q9D1E8); 1-acyl-sn-glycerol-3-phosphate acyltransferase epsilon (Agpat5, Q8CGN6); Phosphatidate cytidylyltransferase 2 (Cds2, Q99L43); Phosphatidate cytidylyltransferase 2 (Cds2, Q6NSU1); CDP-diacylglycerol--glycerol-3-phosphate 3-phosphatidyltransferase, mitochondrial (Pgs1, Q8BHF7); CDP-diacylglycerol--glycerol-3-phosphate 3-phosphatidyltransferase, mitochondrial (Pgs1, Q8R4R7); Phosphatidylglycerophosphatase and protein-tyrosine phosphatase 1 (Ptpmt1, Q66GT5); Phosphatidylglycerophosphatase and protein-tyrosine phosphatase 1 (Ptpmt1, Q9D622); Glycerol-3-phosphate acyltransferase; Cardiolipin synthase

Genes in the diagram:
Gpam, Crls1

Metabolites:
Anteisotridecanoyl-CoA; CDP-DG(a-13:0/i-22:0); CDP-DG(a-17:0/i-19:0); Coenzyme A; Cytidine monophosphate; Cytidine triphosphate; Dihydroxyacetone phosphate; Glycerol 3-phosphate; Hydrogen Ion; Isodocosanoyl-CoA; LysoPA(a-13:0/0:0); NAD; NADH; PA(a-13:0/i-22:0); PG(16:0/16:0); PGP(a-13:0/i-22:0); Phosphate; Pyrophosphate; Water

Description:
Cardiolipin (CL) is an important component of the inner mitochondrial membrane where it constitutes about 20% of the total lipid composition. It is essential for the optimal function of numerous enzymes that are involved in mitochondrial energy metabolism (Wikipedia). Cardiolipin biosynthesis occurs mainly in the mitochondria, but there also exists an alternative synthesis route for CDP-diacylglycerol that takes place in the endoplasmic reticulum. This second route may supplement this pathway. All membrane-localized enzymes are coloured dark green in the image. First, dihydroxyacetone phosphate (or glycerone phosphate) from glycolysis is used by the cytosolic enzyme glycerol-3-phosphate dehydrogenase [NAD(+)] to synthesize sn-glycerol 3-phosphate. Second, the mitochondrial outer membrane enzyme glycerol-3-phosphate acyltransferase esterifies an acyl-group to the sn-1 position of sn-glycerol 3-phosphate to form 1-acyl-sn-glycerol 3-phosphate (lysophosphatidic acid or LPA). Third, the enzyme 1-acyl-sn-glycerol-3-phosphate acyltransferase converts LPA into phosphatidic acid (PA or 1,2-diacyl-sn-glycerol 3-phosphate) by esterifying an acyl-group to the sn-2 position of the glycerol backbone. PA is then transferred to the inner mitochondrial membrane to continue cardiolipin synthesis. Fourth, magnesium-dependent phosphatidate cytidylyltransferase catalyzes the conversion of PA into CDP-diacylglycerol. Fifth, CDP-diacylglycerol--glycerol-3-phosphate 3-phosphatidyltransferase synthesizes phosphatidylglycerophosphate (PGP). Sixth, phosphatidylglycerophosphatase and protein-tyrosine phosphatase dephosphorylates PGP to form phosphatidylglycerol (PG). Last, cardiolipin synthase catalyzes the synthesis of cardiolipin by transferring a phosphatidyl group from a second CDP-diacylglycerol to PG. It requires a divalent metal cation cofactor.